Organism: Homo sapiens
Category: Metabolic

Summary:
A triglyceride (TG, triacylglycerol, TAG, or triacylglyceride) is an ester derived from glycerol and three fatty acids. Triglycerides are the main constituents of body fat in humans and other animals, as well as vegetable fat. They are also present in the blood to enable the bidirectional transference of adipose fat and blood glucose from the liver, and are a major component of human skin oils. (Wikipedia) De novo biosynthesis of triglycerides is also known as the phosphatidic acid pathway, and it is mainly associated with the liver and adipose tissue. All membrane-localized enzymes are coloured dark green in the image. First, dihydroxyacetone phosphate (or glycerone phosphate) from glycolysis is used by the cytosolic enzyme glycerol-3-phosphate dehydrogenase [NAD(+)] to synthesize sn-glycerol 3-phosphate. Second, the mitochondrial outer membrane enzyme glycerol-3-phosphate acyltransferase esterifies an acyl-group to the sn-1 position of sn-glycerol 3-phosphate to form 1-acyl-sn-glycerol 3-phosphate (lysophosphatidic acid or LPA). The next three steps are localized to the endoplasmic reticulum membrane. The enzyme 1-acyl-sn-glycerol-3-phosphate acyltransferase converts LPA into phosphatidic acid (1,2-diacyl-sn-glycerol 3-phosphate) by esterifying an acyl-group to the sn-2 position of the glycerol backbone. Next, magnesium-dependent phosphatidate phosphatase catalyzes the conversion of phosphatidic acid into diacylglycerol. Last, the enzyme diacylglycerol O-acyltransferase synthesizes triacylglycerol from diacylglycerol and a fatty acyl-CoA.

Proteins:
Glycerol-3-phosphate acyltransferase 1, mitochondrial (GPAM, Q9HCL2); Glycerol-3-phosphate dehydrogenase [NAD(+)], cytoplasmic (GPD1, P21695); 1-acyl-sn-glycerol-3-phosphate acyltransferase alpha (AGPAT1, Q99943); Diacylglycerol O-acyltransferase 1 (DGAT1, O75907); Phosphatidate phosphatase LPIN1 (LPIN1, Q14693)

Metabolites:
Coenzyme A; DG(10:0/i-17:0/0:0); Decanoyl-CoA; Dihydroxyacetone phosphate; Glycerol 3-phosphate; Hydrogen Ion; Isoheptadecanoyl-CoA; Isotetradecanoyl-CoA; LPA(10:0/0:0); NAD; NADH; PA(10:0/i-17:0); Phosphate; TG(10:0/i-17:0/i-14:0); Water

Reactions:
1. NADH + Dihydroxyacetone phosphate + Hydrogen Ion => NAD + Glycerol 3-phosphate; catalyst: Glycerol-3-phosphate dehydrogenase [NAD(+)], cytoplasmic (GPD1)
2. Decanoyl-CoA + Glycerol 3-phosphate => Coenzyme A + LPA(10:0/0:0); catalyst: Glycerol-3-phosphate acyltransferase 1, mitochondrial (GPAM)
3. Isoheptadecanoyl-CoA + LPA(10:0/0:0) => Coenzyme A + PA(10:0/i-17:0); catalyst: 1-acyl-sn-glycerol-3-phosphate acyltransferase alpha (AGPAT1)
4. PA(10:0/i-17:0) + Water => DG(10:0/i-17:0/0:0) + Phosphate; catalyst: Phosphatidate phosphatase LPIN1 (LPIN1)
5. DG(10:0/i-17:0/0:0) + Isotetradecanoyl-CoA => Coenzyme A + TG(10:0/i-17:0/i-14:0); catalyst: Diacylglycerol O-acyltransferase 1 (DGAT1)

Linked pathways:
Glycolysis via Dihydroxyacetone phosphate

References:
PMID 18238778, PMID 21873652, PMID 16214399, PMID 8944226, PMID 24549054, PMID 7772607, PMID 14702039, PMID 17974005

Pathway: De Novo Triacylglycerol Biosynthesis TG(10:0/i-17:0/i-14:0) (SMP0032226, PW033125)